Aromatic Compound degradation in Actinomyces israelii DSM 43320
Subsystem of EMBL GEMs Actinomyces israelii DSM 43320, a genome-scale metabolic model of Actinomyces israelii DSM 43320. It holds 4 reactions.
The model file names no subsystems; reactions are grouped by the subsystem or pathway that their identifiers have in BiGG, VMH, KEGG or MetaCyc, so a group may be only a fragment of its pathway.

1. Benzoylsuccinyl-CoA thiolase (BSCT)
   CoA + 4 H+ + O-Succinylbenzoyl-CoA <-> Succinyl-CoA + Benzoyl-CoA  (cytosol)

2. Succinyl:benzoate CoA transferase (SUCBZT1)
   4 H+ + Succinyl-CoA + Benzoate <-> Succinate + Benzoyl-CoA  (cytosol)

3. P-cresol transport vis diffusion (extra-organism to periplasm) (CREStex)
   P-Cresol [periplasm] <-> P-Cresol [extracellular space]

4. P-cresol methylhydroxylase (membrane bound, enzyme) (PCMEH2pp)
   H2O + P-Cresol + 2 Periplasmic cytochromes c type oxidized -> 2 H+ + 4-Hydroxy-benzyl alcohol + 2 Periplasmic cytochromes c type - reduced  (periplasm)